90245.4 (emmamglass/Bacterial_Pathogens_GENRE_Database): Pentose and glucuronate interconversions
Organism: Oligella urethralis
5 reactions and 5 genes.
The model file names no subsystems; reactions are grouped by the subsystem or pathway that their identifiers have in BiGG, VMH, KEGG or MetaCyc, so a group may be only a fragment of its pathway.
Gene identifiers with a prefix, such as sbu:SpiBuddy_3010, appear to be sequence matches in KEGG and can belong to other species.

reaction | equation | compartment | EC | gene rule | PMID
rxn01857_c: D-Altronate:NAD+ 3-oxidoreductase | D-Altronate + NAD <-> D-Tagaturonate + NADH + H+ | cytosol | 1.1.1.58 | sbu:SpiBuddy_3010 | -
rxn03883_c: D-arabinitol:NAD 4-oxidoreductase | D-Lyxitol + NAD <-> D-Lyxulose + NADH + H+ | cytosol | 1.1.1.11 | psts:E05_23030 | -
rxn32122_c: Xylulokinase | ATP + D-Lyxulose <-> ADP + H+ + D-Xylulose5-phosphate | cytosol | 2.7.1.17 | snr:SNOUR_41080 | -
rxn00196_c: 2,5-dioxopentanoate:NADP+ 5-oxidoreductase | 2,5-Dioxopentanoate + H2O + NADP <-> NADPH + 2-Oxoglutarate + 2 H+ | cytosol | 1.2.1.26, 1.2.1.3 | abd:ABTW07_2160 | -
rxn38117_c: GALU | Glucose-1-phosphate + UTP <-> PPi + UDP-glucose | cytosol | 2.7.7.9 | our:CEQ07_00435 | -

Genes: sbu:SpiBuddy_3010, psts:E05_23030, abd:ABTW07_2160, snr:SNOUR_41080, our:CEQ07_00435